Purine metabolism in Salmonella enterica subsp. enterica serovar Typhi str. CT18
Subsystem of Path2Models BMID000000141741, a genome-scale metabolic model of Salmonella enterica subsp. enterica serovar Typhi str. CT18. It holds 105 reactions and 143 genes.
The model assigns no subsystems; reactions are grouped by the KEGG pathway of their KEGG reaction, so a group may be only a fragment of its pathway. Arrows are two-way because the pipeline did not curate directions.

- pyruvate + ATP <-> H(+) + ADP + phosphoenolpyruvate in the intracellular. ATP:pyruvate 2-O-phosphotransferase (EC 2.7.1.40), encoded by STY1744 or STY2096 or STY2771 or STY1761 or MetaCyc_GH9O_1276_MONOMER or MetaCyc_GH9O_1948_MONOMER.
- H(+) + pyruvate + GTP <-> H(+) + GDP(2-) + phosphoenolpyruvate in the intracellular. GTP:pyruvate 2-O-phosphotransferase (EC 2.7.1.40), encoded by STY1744 or STY2096 or STY2771.
- thioredoxin + GDP(2-) <-> thioredoxin disulfide + H2O + dGDP in the intracellular. 2'-Deoxyguanosine 5'-diphosphate:oxidized-thioredoxin 2'-oxidoreductase (EC 1.17.4.1), encoded by HCM2_0121c or HCM2_0122c or STY2506 or STY2507 or STY2932 or STY2933 or MetaCyc_GH9O_705_MONOMER or MetaCyc_GH9O_706_MONOMER or MetaCyc_GH9O_3479_MONOMER or MetaCyc_GH9O_3480_MONOMER.
- dGDP + ADP <-> ATP + dGMP(2-) in the intracellular. ATP:dGMP phosphotransferase (EC 2.7.4.12, 2.7.4.8), encoded by STY4052.
- H2O + dGMP(2-) <-> 2'-deoxyguanosine + phosphate in the intracellular. 2'-Deoxyguanosine 5'-monophosphate phosphohydrolase (EC 3.1.3.2, 3.1.3.31, 3.1.3.5, 3.1.3.6, 3.6.1.11), encoded by STY2562 or STY3052 or STY4909.
- guanine + 2-deoxy-alpha-D-ribose 1-phosphate(2-) <-> 2'-deoxyguanosine + phosphate in the intracellular. Deoxyguanosine:orthophosphate ribosyltransferase (EC 2.4.2.1, 2.4.2.4), encoded by STY4921.
- H2O + dGTP(3-) <-> H(+) + triphosphate(4-) + 2'-deoxyguanosine in the intracellular. dGTP triphosphohydrolase (EC 3.1.5.1), encoded by STY0230 or MetaCyc_GH9O_265_MONOMER.
- H(+) + dGMP(2-) + ADP <-> ATP + 2'-deoxyguanosine in the intracellular. ATP:deoxyguanosine 5'-phosphotransferase (EC 2.7.1.113, 2.7.1.74), encoded by STY2562 or STY3052 or STY4909.
- H2O + dGTP(3-) <-> H(+) + diphosphate(3-) + dGMP(2-) in the intracellular. 2'-Deoxyguanosine 5'-triphosphate diphosphohydrolase (EC 3.5.4.25, 3.6.1.-, 3.6.1.19, 3.6.1.23, 3.6.1.55, 3.6.1.56), encoded by STY3256.
- H2O + L-glutamine zwitterion + 5-phosphoribosyl diphosphate <-> diphosphate(3-) + 5-phosphonato-D-ribosylaminium(1-) + L-glutamate in the intracellular. 5-phosphoribosylamine:diphosphate phospho-alpha-D-ribosyltransferase (glutamate-amidating) (EC 2.4.2.14), encoded by STY2592 or MetaCyc_GH9O_607_MONOMER.
- H2O + 5'-xanthylate(2-) + ATP + L-glutamine zwitterion <-> 2 H(+) + diphosphate(3-) + GMP(3-) + AMP + L-glutamate in the intracellular. Xanthosine-5'-phosphate:L-glutamine amido-ligase (AMP-forming) (EC 6.3.4.1, 6.3.5.2), encoded by STY2675 or STY2751 or MetaCyc_GH9O_433_MONOMER or MetaCyc_GH9O_515_MONOMER or MetaCyc_GH9O_1518_MONOMER.
- H2O + ATP + L-glutamine zwitterion + N(2)-formyl-N(1)-(5-phospho-D-ribosyl)glycinamide(2-) <-> H(+) + 2-(Formamido)-N1-(5-prime-phosphoribosyl)acetamidine + ADP + L-glutamate + phosphate in the intracellular. 5'-Phosphoribosylformylglycinamide:L-glutamine amido-ligase (ADP-forming) (EC 6.3.5.3), encoded by STY2812 or MetaCyc_GH9O_359_MONOMER.
- H(+) + ATP + 2-(Formamido)-N1-(5-prime-phosphoribosyl)acetamidine <-> H(+) + 5-amino-1-(5-phosphonato-D-ribosyl)imidazol-3-ium + ADP + phosphate in the intracellular. 2-(Formamido)-N1-(5-phosphoribosyl)acetamidine cyclo-ligase (ADP-forming) (EC 6.3.3.1), encoded by STY2740 or MetaCyc_GH9O_443_MONOMER.
- 2 H(+) + 5-carboxylatoamino-1-(5-O-phosphonato-D-ribosyl)imidazole(3-) + ADP + phosphate <-> ATP + 5-amino-1-(5-phosphonato-D-ribosyl)imidazol-3-ium + bicarbonate in the intracellular. 5-amino-1-(5-phospho-D-ribosyl)imidazole:carbon-dioxide ligase (ADP-forming) (EC 6.3.4.18), encoded by STY0581 or MetaCyc_GH9O_3024_MONOMER.
- 2 H(+) + 5-amino-1-(5-phosphonato-D-ribosyl)imidazole-4-carboxylate <-> CO(2) + 5-amino-1-(5-phosphonato-D-ribosyl)imidazol-3-ium in the intracellular. 1-(5-phospho-D-ribosyl)-5-amino-4-imidazolecarboxylate carboxy-lyase (EC 4.1.1.21), encoded by MetaCyc_GH9O_3023_MONOMER or MetaCyc_GH9O_3024_MONOMER.
- 2 H(+) + H2O + allantoate <-> CO(2) + NH4(+) + (S)-2-ureidoglycine in the intracellular. allantoate amidinohydrolase (decarboxylating) (EC 3.5.3.9), encoded by STY0575 or MetaCyc_GH9O_3030_MONOMER.
- H2O + (S)-2-ureidoglycine <-> NH4(+) + (-)-ureidoglycolate in the intracellular. Ureidoglycine aminohydrolase (EC 3.5.3.-, 3.5.3.9), encoded by STY0574 or MetaCyc_GH9O_3031_MONOMER.
- H(+) + H2O + 2'-deoxyadenosine <-> NH4(+) + 2'-deoxyinosine in the intracellular. Deoxyadenosine aminohydrolase (EC 3.5.4.17, 3.5.4.4), encoded by STY1658 or MetaCyc_GH9O_1854_MONOMER.
- hypoxanthine + 2-deoxy-alpha-D-ribose 1-phosphate(2-) <-> phosphate + 2'-deoxyinosine in the intracellular. Deoxyinosine:orthophosphate ribosyltransferase (EC 2.4.2.1, 2.4.2.4), encoded by STY4921.
- H(+) + H2O + adenosine <-> NH4(+) + inosine in the intracellular. Adenosine aminohydrolase (EC 3.5.4.4), encoded by STY1658 or MetaCyc_GH9O_1854_MONOMER.
- H(+) + IMP(2-) + ADP <-> ATP + inosine in the intracellular. ATP:inosine 5'-phosphotransferase (EC 2.7.1.73), encoded by STY0535 or MetaCyc_GH9O_3070_MONOMER.
- inosine + phosphate <-> IMP(2-) + H2O in the intracellular. Inosine 5'-monophosphate phosphohydrolase (EC 3.1.3.1, 3.1.3.31, 3.1.3.5), encoded by STY2562 or STY3052 or STY4909 or MetaCyc_GH9O_3066_MONOMER.
- H(+) + IMP(2-) + L-aspartate(1-) + GTP <-> 2 H(+) + GDP(2-) + N(6)-(1,2-dicarboxylatoethyl)-AMP(4-) + phosphate in the intracellular. IMP:L-aspartate ligase (GDP-forming) (EC 6.3.4.4), encoded by STY4723 or MetaCyc_GH9O_5488_MONOMER.
- AMP + fumarate(2-) <-> N(6)-(1,2-dicarboxylatoethyl)-AMP(4-) in the intracellular. N6-(1,2-dicarboxyethyl)AMP AMP-lyase (fumarate-forming) (EC 4.3.2.2), encoded by STY1272 or MetaCyc_GH9O_2279_MONOMER.
- H(+) + GMP(3-) + ATP <-> GDP(2-) + ADP in the intracellular. ATP:GMP phosphotransferase (EC 2.7.4.8), encoded by STY4052 or MetaCyc_GH9O_4630_MONOMER.
- H(+) + guanosine 3',5'-bis(diphosphate) + H2O <-> diphosphate(3-) + GDP(2-) in the intracellular. guanosine-3',5'-bis(diphosphate) 3'-diphosphohydrolase (EC 3.1.7.2), encoded by STY4050 or MetaCyc_GH9O_4632_MONOMER.
- A 3'-phosphopolynucleotide + phosphate <-> GDP(2-) + A 3'-phosphopolynucleotide in the intracellular. polyribonucleotide:phosphate guanylyltransferase (EC 2.7.7.8), encoded by STY3463.
- A 3'-phosphopolynucleotide + phosphate <-> A 3'-phosphopolynucleotide + ADP in the intracellular. polyribonucleotide:phosphate adenylyltransferase (EC 2.7.7.8), encoded by STY3463.
- ATP + A 3'-phosphopolynucleotide <-> diphosphate(3-) + A 3'-phosphopolynucleotide in the intracellular. ATP:polynucleotide adenylyltransferase (EC 2.7.7.19, 2.7.7.48, 2.7.7.6), encoded by STY3731 or STY3732 or STY4051 or STY4383.
- A 3'-phosphopolynucleotide + GTP <-> diphosphate(3-) + A 3'-phosphopolynucleotide in the intracellular. GTP:RNA guanylyltransferase (DNA-directed) (EC 2.7.7.48, 2.7.7.6), encoded by STY3731 or STY3732 or STY4051 or STY4383.
- ATP <-> diphosphate(3-) + 3',5'-cyclic AMP(1-) in the intracellular. ATP diphosphate-lyase (cyclizing; 3',5'-cyclic-AMP-forming) (EC 4.6.1.1), encoded by STY3620 or MetaCyc_GH9O_4878_MONOMER.
- H2O + 3',5'-cyclic AMP(1-) <-> H(+) + AMP in the intracellular. adenosine 3',5'-phosphate 5'-nucleotidohydrolase (EC 3.1.4.17, 3.1.4.53), encoded by MetaCyc_GH9O_3964_MONOMER.
- diphosphate(3-) + DNA <-> dATP + DNA in the intracellular. Deoxyadenosine 5'-triphosphate:DNA deoxynucleotidyltransferase (DNA-directed) (EC 2.7.7.7), encoded by HCM2_0015c or STY0254 or STY0285 or STY0528 or STY0697 or STY1240 or STY2082 or STY3881 or STY3941 or STY4815 or STY4907.
- thioredoxin + ATP <-> thioredoxin disulfide + H2O + dATP in the intracellular. 2'-Deoxyadenosine 5'-triphosphate:oxydized-thioredoxin 2'-oxidoreductase (EC 1.17.4.2), encoded by STY4791.
- ATP + dADP <-> dATP + ADP in the intracellular. ATP:dADP phosphotransferase (EC 2.7.4.6), encoded by STY2771 or STY1744 or STY2096.
- pyruvate + dATP <-> H(+) + dADP + phosphoenolpyruvate in the intracellular. dATP:pyruvate 2-O-phosphotransferase (EC 2.7.1.40), encoded by STY1744 or STY2096 or STY2771.
- thioredoxin + ADP <-> thioredoxin disulfide + H2O + dADP in the intracellular. 2'-Deoxyadenosine 5'-diphosphate:oxidized-thioredoxin 2'-oxidoreductase (EC 1.17.4.1), encoded by HCM2_0121c or HCM2_0122c or STY2506 or STY2507 or STY2932 or STY2933.
- dADP + ADP <-> ATP + dAMP in the intracellular. ATP:dAMP phosphotransferase (EC 2.7.4.11, 2.7.4.3), encoded by STY0532.
- H2O + dAMP <-> 2'-deoxyadenosine + phosphate in the intracellular. 2'-Deoxyadenosine 5'-monophosphate phosphohydrolase (EC 3.1.3.5), encoded by STY2562 or STY3052 or STY4909.
- adenine + 2-deoxy-alpha-D-ribose 1-phosphate(2-) <-> 2'-deoxyadenosine + phosphate in the intracellular. Deoxyadenosine:orthophosphate ribosyltransferase (EC 2.4.2.1, 2.4.2.4), encoded by STY4921 or MetaCyc_GH9O_532_MONOMER or MetaCyc_GH9O_5740_MONOMER.
- H(+) + dAMP + ADP <-> ATP + 2'-deoxyadenosine in the intracellular. ATP:deoxyadenosine 5'-phosphotransferase (EC 2.7.1.74, 2.7.1.76), encoded by STY2562 or STY3052 or STY4909.
- thioredoxin + GTP <-> thioredoxin disulfide + H2O + dGTP(3-) in the intracellular. 2'-Deoxyguanosine 5'-triphosphate:oxydized-thioredoxin 2'-oxidoreductase (EC 1.17.4.2), encoded by STY4791.
- H(+) + ATP + dGDP <-> dGTP(3-) + ADP in the intracellular. ATP:dGDP phosphotransferase (EC 2.7.4.6), encoded by STY2771 or STY1744 or STY2096.
- diphosphate(3-) + DNA <-> dGTP(3-) + DNA in the intracellular. Deoxyguanosine 5'-triphosphate:DNA deoxynucleotidyltransferase (DNA-directed) (EC 2.7.7.7), encoded by HCM2_0015c or STY0254 or STY0285 or STY0528 or STY0697 or STY1240 or STY2082 or STY3881 or STY3941 or STY4815 or STY4907.
- pyruvate + dGTP(3-) <-> H(+) + dGDP + phosphoenolpyruvate in the intracellular. dGTP:pyruvate 2-O-phosphotransferase (EC 2.7.1.40), encoded by STY1744 or STY2096 or STY2771.
- adenine + 5-phosphoribosyl diphosphate <-> diphosphate(3-) + AMP in the intracellular. AMP:diphosphate phospho-D-ribosyltransferase (EC 2.4.2.7, 2.4.2.8), encoded by STY0527 or MetaCyc_GH9O_3082_MONOMER.
- 2 H(+) + diphosphate(3-) + GMP(3-) + AMP <-> NH4(+) + 5'-xanthylate(2-) + ATP in the intracellular. Xanthosine-5'-phosphate:ammonia ligase (AMP-forming) (EC 6.3.4.1, 6.3.5.2), encoded by STY2675 or STY2751 or MetaCyc_GH9O_433_MONOMER.
- 2 H(+) + GMP(3-) + NADPH <-> IMP(2-) + NH4(+) + NADP(+) in the intracellular. inosine-5'-phosphate:NADP+ oxidoreductase (aminating) (EC 1.6.6.8, 1.7.1.7), encoded by STY0163 or MetaCyc_GH9O_175_MONOMER.
- H(+) + NADH(2-) + 5'-xanthylate(2-) <-> IMP(2-) + H2O + NAD(+) in the intracellular. IMP:NAD+ oxidoreductase (EC 1.1.1.205), encoded by STY2752 or MetaCyc_GH9O_432_MONOMER.
- hypoxanthine + 5-phosphoribosyl diphosphate <-> diphosphate(3-) + IMP(2-) in the intracellular. IMP:diphosphate phospho-D-ribosyltransferase (EC 2.4.2.8), encoded by STY0192 or MetaCyc_GH9O_208_MONOMER or MetaCyc_GH9O_3278_MONOMER.
- H2O + ITP(3-) <-> H(+) + diphosphate(3-) + IMP(2-) in the intracellular. Inosine 5'-triphosphate pyrophosphohydrolase (EC 3.6.1.-, 3.6.1.19, 3.6.1.8), encoded by STY3083 or STY3256.
- IMP(2-) + H2O <-> 5-formamido-1-(5-phospho-D-ribosyl)imidazole-4-carboxamide(2-) in the intracellular. IMP 1,2-hydrolase (decyclizing) (EC 2.1.2.3, 3.5.4.10), encoded by STY3709 or MetaCyc_GH9O_5155_MONOMER.
- 10-formyltetrahydrofolate(2-) + 5-amino-1-(5-phospho-D-ribosyl)imidazole-4-carboxamide(2-) <-> 5-formamido-1-(5-phospho-D-ribosyl)imidazole-4-carboxamide(2-) + (6S)-5,6,7,8-tetrahydrofolate in the intracellular. 10-Formyltetrahydrofolate:5'-phosphoribosyl-5-amino-4-imidazolecarboxamide formyltransferase (EC 2.1.2.3), encoded by STY3709 or STY2089 or STY2741 or MetaCyc_GH9O_5155_MONOMER.
- ATP + 5-amino-1-(5-phospho-D-ribosyl)imidazole-4-carboxamide(2-) + formate <-> 5-formamido-1-(5-phospho-D-ribosyl)imidazole-4-carboxamide(2-) + ADP + phosphate in the intracellular. 5-formaminoimidazole-4-carboxamide-1-beta-D-ribofuranosyl 5'-monophosphate synthetase (EC 6.3.4.-), encoded by STY3709.
- H(+) + N(2)-formyl-N(1)-(5-phospho-D-ribosyl)glycinamide(2-) + (6S)-5,6,7,8-tetrahydrofolate <-> 10-formyltetrahydrofolate(2-) + N(1)-(5-phospho-D-ribosyl)glycinamide(1-) in the intracellular. 10-Formyltetrahydrofolate:5'-phosphoribosylglycinamide formyltransferase (EC 2.1.2.2), encoded by STY2089 or STY2741 or STY3709 or MetaCyc_GH9O_442_MONOMER.
- H(+) + N(1)-(5-phospho-D-ribosyl)glycinamide(1-) + ADP + phosphate <-> glycine + ATP + 5-phosphonato-D-ribosylaminium(1-) in the intracellular. 5-Phospho-D-ribosylamine:glycine ligase (ADP-forming) (EC 6.3.4.13), encoded by STY3710 or MetaCyc_GH9O_5154_MONOMER.
- hypoxanthine + D-ribose 5-phosphate <-> IMP(2-) + H2O in the intracellular. 5'-Inosinate phosphoribohydrolase (EC 3.2.2.12), encoded by STY0192.
- 9H-xanthine + 5-phosphoribosyl diphosphate <-> diphosphate(3-) + 5'-xanthylate(2-) in the intracellular. XMP:pyrophosphate phosphoribosyltransferase (EC 2.4.2.22, 2.4.2.8), encoded by STY0192 or STY0362 or MetaCyc_GH9O_3278_MONOMER.
- guanine + 5-phosphoribosyl diphosphate <-> diphosphate(3-) + GMP(3-) in the intracellular. GMP:diphosphate 5-phospho-alpha-D-ribosyltransferase (EC 2.4.2.22, 2.4.2.7, 2.4.2.8), encoded by STY0192 or STY0362 or STY0527 or MetaCyc_GH9O_208_MONOMER or MetaCyc_GH9O_3278_MONOMER.
- guanosine + phosphate <-> GMP(3-) + H2O in the intracellular. Guanosine 5'-monophosphate phosphohydrolase (EC 3.1.3.1, 3.1.3.2, 3.1.3.25, 3.1.3.31, 3.1.3.5, 3.1.3.6, 3.6.1.11), encoded by STY2562 or STY3052 or STY4909 or MetaCyc_GH9O_3066_MONOMER.
- H(+) + GMP(3-) + ADP <-> ATP + guanosine in the intracellular. ATP:guanosine 5'-phosphotransferase (EC 2.7.1.73), encoded by STY0535 or MetaCyc_GH9O_3070_MONOMER.
- guanine + alpha-D-ribose 1-phosphate(2-) <-> guanosine + phosphate in the intracellular. guanosine:phosphate alpha-D-ribosyltransferase (EC 2.4.2.1, 2.4.2.15), encoded by STY4921.
- H2O + GTP <-> H(+) + diphosphate(3-) + GMP(3-) in the intracellular. GTP diphosphohydrolase (diphosphate-forming) (EC 3.5.4.25, 3.6.1.19, 3.6.1.55, 3.6.1.8, 3.6.1.9), encoded by STY3083 or STY3256.
- H(+) + ATP + sulfate <-> diphosphate(3-) + adenosine 5'-phosphosulfate in the intracellular. ATP:sulfate adenylyltransferase (EC 2.7.7.4), encoded by STY3059 or STY3060 or MetaCyc_GH9O_3640_MONOMER or MetaCyc_GH9O_3641_MONOMER.
- H(+) + 3'-phosphoadenosine-5'-phosphosulfate + ADP <-> adenosine 5'-phosphosulfate + ATP in the intracellular. ATP:adenylylsulfate 3'-phosphotransferase (EC 2.7.1.25), encoded by STY3058 or STY4762 or MetaCyc_GH9O_3639_MONOMER.
- H(+) + diphosphate(3-) + 5'-xanthylate(2-) <-> XTP(3-) + H2O in the intracellular. XTP pyrophosphohydrolase (EC 3.6.1.-, 3.6.1.19), encoded by STY3256.
- H2O + ATP <-> H(+) + diphosphate(3-) + AMP in the intracellular. ATP diphosphohydrolase (diphosphate-forming) (EC 3.6.1.8, 6.5.1.1, 6.5.1.3), encoded by STY3083.
- dITP + H2O <-> H(+) + diphosphate(3-) + dIMP in the intracellular. 2'-Deoxyinosine-5'-triphosphate pyrophosphohydrolase (EC 3.6.1.-, 3.6.1.19), encoded by STY3256.
- diphosphate(3-) + 3',5'-cyclic GMP(1-) <-> GTP in the intracellular. GTP diphosphate-lyase (cyclizing; 3',5'-cyclic-GMP-forming) (EC 4.6.1.1, 4.6.1.2), encoded by STY3620.
- 5-phosphoribosyl diphosphate + 5-amino-4-imidazolecarboxyamide <-> diphosphate(3-) + 5-amino-1-(5-phospho-D-ribosyl)imidazole-4-carboxamide(2-) in the intracellular. 1-(5'-Phosphoribosyl)-5-amino-4-imidazolecarboxamide:pyrophosphate phosphoribosyltransferase (EC 2.4.2.7), encoded by STY0527.
- (2S)-2-[5-amino-1-(5-O-phosphonato-beta-D-ribosyl)imidazole-4-carboxamido]succinate <-> 5-amino-1-(5-phospho-D-ribosyl)imidazole-4-carboxamide(2-) + fumarate(2-) in the intracellular. 1-(5'-Phosphoribosyl)-5-amino-4-(N-succinocarboxamide)-imidazole AMP-lyase (EC 4.3.2.2), encoded by STY1272 or MetaCyc_GH9O_2279_MONOMER.
- H2O + 5'-xanthylate(2-) <-> xanthosine + phosphate in the intracellular. Xanthosine 5'-phosphate phosphohydrolase (EC 3.1.3.5), encoded by STY2562 or STY3052 or STY4909 or MetaCyc_GH9O_3066_MONOMER.
- 9H-xanthine + alpha-D-ribose 1-phosphate(2-) <-> xanthosine + phosphate in the intracellular. Xanthosine:orthophosphate ribosyltransferase (EC 2.4.2.-, 2.4.2.1), encoded by STY4921 or STY2658 or MetaCyc_GH9O_532_MONOMER or MetaCyc_GH9O_5740_MONOMER.
- H(+) + NADH(2-) + oxalurate <-> (-)-ureidoglycolate + NAD(+) in the intracellular. (S)-Ureidoglycolate:NAD+ oxidoreductase (EC 1.1.1.154), encoded by STY0576.
- H(+) + oxalurate + NADPH <-> (-)-ureidoglycolate + NADP(+) in the intracellular. (S)-Ureidoglycolate:NADP+ oxidoreductase (EC 1.1.1.154), encoded by STY0576 or MetaCyc_GH9O_3029_MONOMER.
- 2 H(+) + H2O + (-)-ureidoglycolate <-> CO(2) + 2 NH4(+) + glyoxylate in the intracellular. (S)-ureidoglycolate amidohydrolase (decarboxylating) (EC 3.5.3.19), encoded by MetaCyc_GH9O_3042_MONOMER.
- 2 H(+) + carbamoyl phosphate(2-) + ADP <-> CO(2) + NH4(+) + ATP in the intracellular. ATP:carbamate phosphotransferase (EC 2.7.2.2), encoded by STY0580 or STY4804 or MetaCyc_GH9O_3025_MONOMER or MetaCyc_GH9O_5610_MONOMER.
- urea + glyoxylate <-> (-)-ureidoglycolate in the intracellular. (S)-ureidoglycolate urea-lyase (glyoxylate-forming) (EC 4.3.2.3), encoded by MetaCyc_GH9O_3042_MONOMER.
- H2O + allantoate <-> urea + (-)-ureidoglycolate in the intracellular. Allantoate amidinohydrolase (EC 3.5.3.4), no gene assigned.
- H(+) + GTP + ADP <-> ATP + GDP(2-) in the intracellular. ATP:GDP phosphotransferase (EC 2.7.4.6, 2.7.4.8), encoded by STY2771 or STY1744 or STY2096.
- H(+) + H2O + GTP <-> H(+) + GDP(2-) + phosphate in the intracellular. GTP phosphohydrolase (EC 3.6.1.15, 3.6.1.3, 3.6.1.5, 3.6.5.-, 3.6.5.1, 3.6.5.2, 3.6.5.3, 3.6.5.4, 3.6.5.5, 3.6.5.6, 3.6.5.n1), encoded by MetaCyc_GH9O_4108_MONOMER or MetaCyc_GH9O_5484_MONOMER or MetaCyc_GH9O_5223_MONOMER.
- hypoxanthine + alpha-D-ribose 1-phosphate(2-) <-> inosine + phosphate in the intracellular. inosine:phosphate alpha-D-ribosyltransferase (EC 2.4.2.1, 2.4.2.15, 2.4.2.44), encoded by STY4921.
- H(+) + AMP + 5-phosphoribosyl diphosphate <-> ATP + D-ribose 5-phosphate in the intracellular. ATP:D-ribose-5-phosphate diphosphotransferase (EC 2.7.6.1), encoded by STY1906 or MetaCyc_GH9O_1444_MONOMER.
- alpha-D-ribose 1-phosphate(2-) <-> D-ribose 5-phosphate in the intracellular. D-Ribose 1,5-phosphomutase (EC 5.4.2.2, 5.4.2.7), encoded by STY4920 or STY0736 or MetaCyc_GH9O_5738_MONOMER.
- adenine + D-ribose 5-phosphate <-> AMP + H2O in the intracellular. AMP phosphoribohydrolase (EC 3.2.2.4), encoded by STY2211 or MetaCyc_GH9O_1094_MONOMER.
- H2O + ADP-D-ribose <-> 2 H(+) + AMP + D-ribose 5-phosphate in the intracellular. ADP-ribose ribophosphohydrolase (EC 3.6.1.-, 3.6.1.13, 3.6.1.21, 3.6.1.53), encoded by STY3363 or STY4302 or MetaCyc_GH9O_3966_MONOMER or MetaCyc_GH9O_4336_MONOMER.
- H(+) + (2S)-2-[5-amino-1-(5-O-phosphonato-beta-D-ribosyl)imidazole-4-carboxamido]succinate + ADP + phosphate <-> ATP + L-aspartate(1-) + 5-amino-1-(5-phosphonato-D-ribosyl)imidazole-4-carboxylate in the intracellular. 1-(5-Phosphoribosyl)-5-amino-4-carboxyimidazole:L-aspartate ligase (ADP-forming) (EC 6.3.2.6), encoded by STY2725 or MetaCyc_GH9O_460_MONOMER.
- 5-amino-1-(5-phosphonato-D-ribosyl)imidazole-4-carboxylate <-> 5-carboxylatoamino-1-(5-O-phosphonato-D-ribosyl)imidazole(3-) in the intracellular. 5-carboxyamino-1-(5-phospho-D-ribosyl)imidazole carboxymutase (EC 5.4.99.18), encoded by STY0582 or MetaCyc_GH9O_3023_MONOMER.
- ATP + ADP <-> ATP + ADP in the intracellular. ATP:ADP phosphatransferase (EC 2.4.2.12, 2.7.4.6, 3.6.4.10), encoded by STY2771 or STY1744 or STY2096.
- AMP + ATP <-> 2 ADP in the intracellular. ATP:AMP phosphotransferase (EC 2.7.4.3), encoded by STY0532 or MetaCyc_GH9O_3074_MONOMER.
- H(+) + ATP + IDP <-> ITP(3-) + ADP in the intracellular. ATP:IDP phosphotransferase (EC 2.7.4.6), encoded by STY2771.
- H2O + Allantoin <-> H(+) + allantoate in the intracellular. Allantoin amidohydrolase (EC 3.5.2.5), encoded by STY0571 or MetaCyc_GH9O_3034_MONOMER.
- H(+) + 5-hydroxy-2-oxo-4-ureido-2,5-dihydro-1H-imidazole-5-carboxylate <-> 5-hydroxyisouric acid + H2O in the intracellular. 5-hydroxyisourate amidohydrolase (EC 3.5.2.17), encoded by STY1129.
- 2 H(+) + guanosine 3',5'-bis(diphosphate) + phosphate <-> H(+) + guanosine 3'-diphosphate 5'-triphosphate + H2O in the intracellular. guanosine 3'-diphosphate 5'-triphosphate 5'-phosphohydrolase (EC 3.6.1.11, 3.6.1.40), encoded by STY2743 or STY3641 or MetaCyc_GH9O_4849_MONOMER.
- H(+) + AMP + guanosine 3'-diphosphate 5'-triphosphate <-> ATP + GTP in the intracellular. ATP:GTP 3'-diphosphotransferase (EC 2.7.6.5), encoded by STY3094 or MetaCyc_GH9O_3668_MONOMER or MetaCyc_GH9O_4632_MONOMER.
- 2 H(+) + 2 ADP <-> P(1),P(4)-bis(5'-adenosyl) tetraphosphate(4-) + H2O in the intracellular. P1,P4-bis(5'-adenosyl)-tetraphosphate nucleotidebisphosphohydrolase (EC 3.6.1.41), encoded by STY0103 or MetaCyc_GH9O_112_MONOMER.
- H2O + 2',3'-cyclic GMP <-> H(+) + 3'-GMP in the intracellular. 2',3'-Cyclic GMP 3'-nucleotidohydrolase (EC 3.1.4.16), encoded by STY4761.
- H2O + 2',3'-cyclic AMP <-> H(+) + 3'-AMP in the intracellular. 2',3'-Cyclic AMP 3'-nucleotidohydrolase (EC 3.1.4.16), encoded by STY4761.
- H2O + ATP <-> H(+) + ADP + phosphate in the intracellular. ATP phosphohydrolase (EC 3.6.3.6), encoded by STY3083 or MetaCyc_GH9O_2479_MONOMER or MetaCyc_GH9O_865_MONOMER or MetaCyc_GH9O_4813_MONOMER or MetaCyc_GH9O_5479_MONOMER.
- dIDP + ATP <-> dITP + ADP in the intracellular. ATP:dIDP phosphotransferase (EC 2.7.4.6), encoded by STY2771.
- H(+) + AMP + ADP <-> adenosine + ATP in the intracellular. ATP:adenosine 5'-phosphotransferase (EC 2.7.1.20, 2.7.1.74), encoded by STY2562 or STY3052 or STY4909.
- adenosine + phosphate <-> AMP + H2O in the intracellular. Adenosine 5'-monophosphate phosphohydrolase (EC 3.1.3.1, 3.1.3.2, 3.1.3.31, 3.1.3.5, 3.1.3.6, 3.6.1.11, 3.6.1.5, 3.6.1.9), encoded by STY2562 or STY3052 or STY4909 or MetaCyc_GH9O_3066_MONOMER.
- adenosine + phosphate <-> adenine + alpha-D-ribose 1-phosphate(2-) in the intracellular. Adenosine:phosphate alpha-D-ribosyltransferase (EC 2.4.2.1, 2.4.2.28), encoded by STY4921 or MetaCyc_GH9O_532_MONOMER or MetaCyc_GH9O_5740_MONOMER.
- H2O + adenosine <-> adenine + beta-D-ribose in the intracellular. Adenosine ribohydrolase (EC 3.2.2.1, 3.2.2.7, 3.2.2.8), encoded by STY4921.
- oxalurate + phosphate <-> carbamoyl phosphate(2-) + oxamate in the intracellular. Carbamoyl-phosphate:oxamate carbamoyltransferase (EC 2.1.3.5), no gene assigned.

Genes: STY1744, STY2096, STY2771, STY1761, MetaCyc_GH9O_1276_MONOMER, MetaCyc_GH9O_1948_MONOMER, STY1906, MetaCyc_GH9O_1444_MONOMER, STY4920, STY0736, MetaCyc_GH9O_5738_MONOMER, HCM2_0121c, HCM2_0122c, STY2506, STY2507, STY2932, STY2933, MetaCyc_GH9O_705_MONOMER, MetaCyc_GH9O_706_MONOMER, MetaCyc_GH9O_3479_MONOMER, MetaCyc_GH9O_3480_MONOMER, STY0574, MetaCyc_GH9O_3031_MONOMER, STY0575, MetaCyc_GH9O_3030_MONOMER, STY0576, MetaCyc_GH9O_3029_MONOMER, STY2592, MetaCyc_GH9O_607_MONOMER, STY3710, MetaCyc_GH9O_5154_MONOMER, STY2089, STY2741, STY3709, MetaCyc_GH9O_442_MONOMER, STY2740, MetaCyc_GH9O_443_MONOMER, MetaCyc_GH9O_5155_MONOMER, STY1272, MetaCyc_GH9O_2279_MONOMER, STY2725, MetaCyc_GH9O_460_MONOMER, STY3463, STY3620, MetaCyc_GH9O_4878_MONOMER, STY3731, STY3732, STY4051, STY4383, STY4791, HCM2_0015c, STY0254, STY0285, STY0528, STY0697, STY1240, STY2082, STY3881, STY3941, STY4815, STY4907, STY0532, MetaCyc_GH9O_3074_MONOMER, STY4723, MetaCyc_GH9O_5488_MONOMER, STY2562, STY3052, STY4909, MetaCyc_GH9O_3066_MONOMER, STY0527, MetaCyc_GH9O_3082_MONOMER, STY1658, MetaCyc_GH9O_1854_MONOMER, STY4921, STY2211, MetaCyc_GH9O_1094_MONOMER, STY2658, MetaCyc_GH9O_532_MONOMER, MetaCyc_GH9O_5740_MONOMER, STY0535, MetaCyc_GH9O_3070_MONOMER, STY0163, MetaCyc_GH9O_175_MONOMER, STY2752, MetaCyc_GH9O_432_MONOMER, STY2675, STY2751, MetaCyc_GH9O_433_MONOMER, MetaCyc_GH9O_515_MONOMER, MetaCyc_GH9O_1518_MONOMER, STY0192, MetaCyc_GH9O_208_MONOMER, MetaCyc_GH9O_3278_MONOMER, STY0362, STY4052, MetaCyc_GH9O_4630_MONOMER, STY0571, MetaCyc_GH9O_3034_MONOMER, STY1129, STY4050, MetaCyc_GH9O_4632_MONOMER, STY2743, STY3641, MetaCyc_GH9O_4849_MONOMER, STY3094, MetaCyc_GH9O_3668_MONOMER, STY0103, MetaCyc_GH9O_112_MONOMER, STY3059, STY3060, MetaCyc_GH9O_3640_MONOMER, MetaCyc_GH9O_3641_MONOMER, STY3058, STY4762, MetaCyc_GH9O_3639_MONOMER, STY2812, MetaCyc_GH9O_359_MONOMER, STY3083, STY3256, STY4761, STY0230, MetaCyc_GH9O_265_MONOMER, MetaCyc_GH9O_2479_MONOMER, MetaCyc_GH9O_865_MONOMER, MetaCyc_GH9O_4813_MONOMER, MetaCyc_GH9O_5479_MONOMER, STY3363, STY4302, MetaCyc_GH9O_3966_MONOMER, MetaCyc_GH9O_4336_MONOMER, STY0580, STY4804, MetaCyc_GH9O_3025_MONOMER, MetaCyc_GH9O_5610_MONOMER, STY0581, MetaCyc_GH9O_3024_MONOMER, STY0582, MetaCyc_GH9O_3023_MONOMER, MetaCyc_GH9O_3964_MONOMER, MetaCyc_GH9O_4108_MONOMER, MetaCyc_GH9O_5484_MONOMER, MetaCyc_GH9O_5223_MONOMER, MetaCyc_GH9O_3042_MONOMER